Metabolic pathways - Sinorhizobium sp. RAC02 (part 7 of 9)
KEGG pathway six01100
Organism: Sinorhizobium sp. RAC02 (Prokaryotes > Bacteria > Alphaproteobacteria > Sinorhizobium)
Derived from the reference map by orthology, which does not show that the pathway is active here.

Further reactions
* Coniferyl alcohol <=> Guaiacyl lignin (R02596, EC 1.11.1.21). Catalysed by catalase-peroxidase: katG.
* Sinapyl alcohol <=> Syringyl lignin (R03919, EC 1.11.1.21). Catalysed by catalase-peroxidase: katG.
* Itaconate <=> Itaconyl-CoA. ATP + Itaconate + CoA <=> ADP + Orthophosphate + Itaconyl-CoA (R02404, EC 6.2.1.5). Catalysed by succinyl-CoA synthetase alpha subunit: sucD; succinyl-CoA synthetase beta subunit: sucC.
* Itaconate <=> Itaconyl-CoA. Succinyl-CoA + Itaconate <=> Succinate + Itaconyl-CoA (R02407, EC 2.8.3.-). Catalysed by itaconate CoA-transferase: BSY16_6075.
* Glycerone phosphate <=> Methylglyoxal. Glycerone phosphate <=> Methylglyoxal + Orthophosphate (R01016, EC 4.2.3.3). Catalysed by methylglyoxal synthase: mgsA (BSY16_3026).
* 2-Deoxy-5-keto-D-gluconic acid 6-phosphate <=> 2-Deoxy-5-keto-D-gluconic acid. 2-Deoxy-5-keto-D-gluconic acid + ATP <=> 2-Deoxy-5-keto-D-gluconic acid 6-phosphate + ADP (R05661, EC 2.7.1.92). Catalysed by 5-dehydro-2-deoxygluconokinase: iolC (BSY16_1808).
* D-Fructose 6-phosphate <=> D-Fructose 1,6-bisphosphate. Diphosphate + D-Fructose 6-phosphate <=> Orthophosphate + D-Fructose 1,6-bisphosphate (R00764, EC 2.7.1.90). Catalysed by diphosphate-dependent phosphofructokinase: BSY16_606.
* D-Ribulose 5-phosphate <=> D-Ribulose. ATP + D-Ribulose <=> ADP + D-Ribulose 5-phosphate (R01526, EC 2.7.1.16, 2.7.1.47). Catalysed by L-ribulokinase: BSY16_5657; D-ribulokinase: BSY16_155, BSY16_3642; D-ribulokinase: BSY16_4540.
* D-Ribulose <=> Ribitol. Ribitol + NAD+ <=> D-Ribulose + NADH + H+ (R01895, EC 1.1.1.56). Catalysed by ribitol 2-dehydrogenase: BSY16_3641.
* GTP <=> GMP. GTP + H2O <=> GMP + Diphosphate (R00426, EC 3.6.1.9). Catalysed by nucleoside triphosphate diphosphatase: BSY16_1078.
* GTP <=> Guanosine 3'-diphosphate 5'-triphosphate. ATP + GTP <=> AMP + Guanosine 3'-diphosphate 5'-triphosphate (R00429, EC 2.7.6.5). Catalysed by GTP diphosphokinase / guanosine-3',5'-bis(diphosphate) 3'-diphosphatase: BSY16_1788.
* Guanosine 3'-diphosphate 5'-triphosphate <=> Guanosine 3',5'-bis(diphosphate). Guanosine 3'-diphosphate 5'-triphosphate + H2O <=> Guanosine 3',5'-bis(diphosphate) + Orthophosphate (R03409, EC 3.6.1.11, 3.6.1.40). Catalysed by exopolyphosphatase / guanosine-5'-triphosphate,3'-diphosphate pyrophosphatase: ppx (BSY16_1657), BSY16_2242.
* Guanosine 3',5'-bis(diphosphate) <=> GDP. Guanosine 3',5'-bis(diphosphate) + H2O <=> GDP + Diphosphate (R00336, EC 3.1.7.2). Catalysed by GTP diphosphokinase / guanosine-3',5'-bis(diphosphate) 3'-diphosphatase: BSY16_1788.
* GDP <=> GTP. GTP + Pyruvate <=> GDP + Phosphoenolpyruvate (R00430, EC 2.7.1.40). Catalysed by pyruvate kinase: pyk.
* GTP <=> 3',5'-Cyclic GMP. GTP <=> 3',5'-Cyclic GMP + Diphosphate (R00434, EC 4.6.1.1). Catalysed by adenylate cyclase: BSY16_1558, BSY16_2728, BSY16_3789, BSY16_5103.
* Guanine <=> GMP. GMP + Diphosphate <=> Guanine + 5-Phospho-alpha-D-ribose 1-diphosphate (R01229, EC 2.4.2.22, 2.4.2.8). Catalysed by hypoxanthine phosphoribosyltransferase: hpt (BSY16_3497); xanthine phosphoribosyltransferase: BSY16_929.
* Xanthine <=> Xanthosine 5'-phosphate. Xanthosine 5'-phosphate + Diphosphate <=> Xanthine + 5-Phospho-alpha-D-ribose 1-diphosphate (R02142, EC 2.4.2.22, 2.4.2.8). Catalysed by hypoxanthine phosphoribosyltransferase: hpt; xanthine phosphoribosyltransferase: BSY16_929.
* Xanthosine 5'-phosphate <=> Xanthosine. Xanthosine 5'-phosphate + H2O <=> Xanthosine + Orthophosphate (R02719, EC 3.1.3.5). Catalysed by 5'/3'-nucleotidase: surE; 5'-nucleotidase / UDP-sugar diphosphatase: BSY16_3874.
* Xanthosine <=> Xanthine. Xanthosine + Orthophosphate <=> Xanthine + alpha-D-Ribose 1-phosphate (R02297, EC 2.4.2.1). Catalysed by purine-nucleoside phosphorylase: BSY16_2997.
* dGTP <=> dGMP. dGTP + H2O <=> dGMP + Diphosphate (R01855, EC 3.6.1.-). Catalysed by XTP/dITP diphosphohydrolase: rdgB (BSY16_2803).
* dGTP <=> Deoxyguanosine. dGTP + H2O <=> Deoxyguanosine + Triphosphate (R01856, EC 3.1.5.1). Catalysed by dGTPase: dgt (BSY16_1009).
* Deoxyguanosine <=> dGMP. dGMP + H2O <=> Deoxyguanosine + Orthophosphate (R01968, EC 3.1.3.5, 3.1.3.89). Catalysed by 5'/3'-nucleotidase: surE; 5'-nucleotidase: BSY16_1756; 5'-nucleotidase / UDP-sugar diphosphatase: BSY16_3874.
* Deoxyguanosine <=> Guanine. Deoxyguanosine + Orthophosphate <=> Guanine + 2-Deoxy-D-ribose 1-phosphate (R01969, EC 2.4.2.1). Catalysed by purine-nucleoside phosphorylase: BSY16_2997.
* Dihydrofolate <=> Folate. Dihydrofolate + NAD+ <=> Folate + NADH + H+ (R02235, EC 1.5.1.3). Catalysed by dihydrofolate reductase: BSY16_702.
* Folate <=> Tetrahydrofolate. Tetrahydrofolate + 2 NAD+ <=> Folate + 2 NADH + 2 H+ (R00937, EC 1.5.1.3). Catalysed by dihydrofolate reductase: BSY16_702.
* Tetrahydrofolate <=> 10-Formyltetrahydrofolate. 10-Formyltetrahydrofolate + H2O <=> Formate + Tetrahydrofolate (R00944, EC 3.5.1.10). Catalysed by formyltetrahydrofolate deformylase: purU (BSY16_3242), purU (BSY16_4247), purU (BSY16_4753), purU (BSY16_4805), purU (BSY16_5796).
* Folinic acid <=> 5,10-Methenyltetrahydrofolate. ATP + Folinic acid + H+ <=> ADP + Orthophosphate + 5,10-Methenyltetrahydrofolate (R02301, EC 6.3.3.2). Catalysed by 5-formyltetrahydrofolate cyclo-ligase: BSY16_2969, BSY16_3923.
* Tetrahydrofolate <=> 10-Formyltetrahydrofolate. L-Methionyl-tRNA + 10-Formyltetrahydrofolate <=> Tetrahydrofolate + N-Formylmethionyl-tRNA (R03940, EC 2.1.2.9). Catalysed by methionyl-tRNA formyltransferase: fmt (BSY16_2755).
* Tetrahydrofolate <=> 5,10-Methenyltetrahydrofolate. 5'-Phosphoribosylglycinamide + 5,10-Methenyltetrahydrofolate + H2O <=> 5'-Phosphoribosyl-N-formylglycinamide + Tetrahydrofolate (R04326, EC 2.1.2.2). Catalysed by phosphoribosylglycinamide formyltransferase 1: purN.
* Folate <=> Tetrahydrofolate. Tetrahydrofolate + 2 NADP+ <=> Folate + 2 NADPH + 2 H+ (R00940, EC 1.5.1.3). Catalysed by dihydrofolate reductase: BSY16_702.
* Dihydrofolate <=> Folate. Dihydrofolate + NADP+ <=> Folate + NADPH + H+ (R02236, EC 1.5.1.3). Catalysed by dihydrofolate reductase: BSY16_702.
* L-Methionine <=> Methanethiol. O-Acetyl-L-homoserine + Methanethiol <=> L-Methionine + Acetate (R00651, EC 2.5.1.49). Catalysed by O-acetylhomoserine (thiol)-lyase: BSY16_1586, BSY16_5205.
* Thiosulfate <=> Sulfite. Thiosulfate + Cyanide ion <=> Sulfite + Thiocyanate (R01931, EC 2.8.1.1). Catalysed by thiosulfate/3-mercaptopyruvate sulfurtransferase: BSY16_951.
* AMP <=> Adenine. AMP + H2O <=> Adenine + D-Ribose 5-phosphate (R00182, EC 3.2.2.4). Catalysed by AMP nucleosidase: amn (BSY16_1822).
* Adenosine <=> Adenine. Adenosine + Orthophosphate <=> Adenine + alpha-D-Ribose 1-phosphate (R01561, EC 2.4.2.1). Catalysed by purine-nucleoside phosphorylase: BSY16_2997; purine-nucleoside/S-methyl-5'-thioadenosine phosphorylase / adenosine deaminase: BSY16_368.
* AMP <=> Adenine. AMP + Diphosphate <=> Adenine + 5-Phospho-alpha-D-ribose 1-diphosphate (R00190, EC 2.4.2.7). Catalysed by adenine phosphoribosyltransferase: apt (BSY16_346).
* ATP <=> AMP. ATP + H2O <=> AMP + Diphosphate (R00087, EC 3.6.1.9). Catalysed by nucleoside triphosphate diphosphatase: BSY16_1078.
* ATP <=> 3',5'-Cyclic AMP. ATP <=> 3',5'-Cyclic AMP + Diphosphate (R00089, EC 4.6.1.1). Catalysed by adenylate cyclase: BSY16_1558, BSY16_2728, BSY16_3789, BSY16_5103.
* 3',5'-Cyclic AMP <=> AMP. 3',5'-Cyclic AMP + H2O <=> AMP (R00191, EC 3.1.4.53). Catalysed by 3',5'-cyclic-AMP phosphodiesterase: BSY16_2731.
* dATP <=> dADP. dATP + Pyruvate <=> dADP + Phosphoenolpyruvate (R01138, EC 2.7.1.40). Catalysed by pyruvate kinase: pyk.
* dADP <=> dAMP. ATP + dAMP <=> ADP + dADP (R01547, EC 2.7.4.3). Catalysed by adenylate kinase: BSY16_1425.
* dAMP <=> Deoxyadenosine. dAMP + H2O <=> Deoxyadenosine + Orthophosphate (R02088, EC 3.1.3.5, 3.1.3.89). Catalysed by 5'/3'-nucleotidase: surE; 5'-nucleotidase: BSY16_1756; 5'-nucleotidase / UDP-sugar diphosphatase: BSY16_3874.
* Deoxyadenosine <=> Deoxyinosine. Deoxyadenosine + H2O <=> Deoxyinosine + Ammonia (R02556, EC 3.5.4.4). Catalysed by adenosine deaminase: add.
* Deoxyadenosine <=> Adenine. Deoxyadenosine + Orthophosphate <=> Adenine + 2-Deoxy-D-ribose 1-phosphate (R02557, EC 2.4.2.1). Catalysed by purine-nucleoside phosphorylase: BSY16_2997.
* Dimethyl sulfone <=> Methanesulfonic acid. Dimethyl sulfone + 2 Reduced FMN + 2 Oxygen <=> Methanesulfonic acid + Formaldehyde + 2 FMN + 2 H2O (R10203, EC 1.14.14.35). Catalysed by dimethylsulfone monooxygenase: sfnG (BSY16_4276).
* Methanesulfonic acid <=> Sulfite. Methanesulfonic acid + Reduced FMN + Oxygen <=> FMN + Sulfite + H2O + Formaldehyde (R10206, EC 1.14.14.34, 1.14.14.5). Catalysed by FMN reductase: msuE (BSY16_4277); alkanesulfonate monooxygenase: ssuD (BSY16_5196), BSY16_5854.
* L-Methionine <=> Methanethiol. L-Methionine + H2O <=> Methanethiol + Ammonia + 2-Oxobutanoate (R00654, EC 4.4.1.11). Catalysed by methionine-gamma-lyase: BSY16_4318.
* Cob(II)yrinate a,c diamide <=> Cob(I)yrinate a,c diamide. 2 Cob(II)yrinate a,c diamide + Reduced FMN <=> 2 Cob(I)yrinate a,c diamide + FMN + 2 H+ (R05218, EC 1.16.8.-). Catalysed by cob(II)yrinic acid a,c-diamide reductase: BSY16_1349.
* Cob(I)yrinate a,c diamide <=> Adenosyl cobyrinate a,c diamide. Cob(I)yrinate a,c diamide + ATP <=> Adenosyl cobyrinate a,c diamide + Triphosphate (R05220, EC 2.5.1.17). Catalysed by cob(I)alamin adenosyltransferase: BSY16_3482; cob(I)alamin adenosyltransferase: cobO.
* 1-(5'-Phosphoribosyl)-5-amino-4-imidazolecarboxamide <=> 5-Amino-4-imidazolecarboxyamide. 1-(5'-Phosphoribosyl)-5-amino-4-imidazolecarboxamide + Diphosphate <=> 5-Amino-4-imidazolecarboxyamide + 5-Phospho-alpha-D-ribose 1-diphosphate (R04378, EC 2.4.2.7). Catalysed by adenine phosphoribosyltransferase: apt.
* Hypoxanthine <=> Adenine. Adenine + H2O <=> Hypoxanthine + Ammonia (R01244, EC 3.5.4.2). Catalysed by adenine deaminase: ade (BSY16_281), ade2 (BSY16_4442), BSY16_4528.
* Hypoxanthine <=> Deoxyinosine. Deoxyinosine + Orthophosphate <=> Hypoxanthine + 2-Deoxy-D-ribose 1-phosphate (R02748, EC 2.4.2.1). Catalysed by purine-nucleoside phosphorylase: BSY16_2997.
* IMP <=> Hypoxanthine. IMP + Diphosphate <=> Hypoxanthine + 5-Phospho-alpha-D-ribose 1-diphosphate (R01132, EC 2.4.2.8). Catalysed by hypoxanthine phosphoribosyltransferase: hpt.
* Dimethylallyl diphosphate <=> tRNA containing 6-isopentenyladenosine. Dimethylallyl diphosphate + tRNA adenine <=> Diphosphate + tRNA containing 6-isopentenyladenosine (R01122, EC 2.5.1.75). Catalysed by tRNA dimethylallyltransferase: miaA (BSY16_709).
* 3-Methyl-2-oxobutanoic acid <=> [Dihydrolipoyllysine-residue (2-methylpropanoyl)transferase] S-(2-methylpropanoyl)dihydrolipoyllysine. 3-Methyl-2-oxobutanoic acid + Enzyme N6-(lipoyl)lysine <=> [Dihydrolipoyllysine-residue (2-methylpropanoyl)transferase] S-(2-methylpropanoyl)dihydrolipoyllysine + CO2 (R01701, EC 1.2.4.4). Catalysed by 2-oxoisovalerate dehydrogenase E1 component subunit alpha: BSY16_5676; 2-oxoisovalerate dehydrogenase E1 component subunit beta: BSY16_5675; 2-oxoisovalerate dehydrogenase E1 component: BSY16_5183, BSY16_5703.
* 2-Oxobutanoate <=> 2-(alpha-Hydroxypropyl)thiamine diphosphate. 2-Oxobutanoate + Thiamin diphosphate <=> 2-(alpha-Hydroxypropyl)thiamine diphosphate + CO2 (R10996, EC 1.2.4.4). Catalysed by 2-oxoisovalerate dehydrogenase E1 component subunit alpha: BSY16_5676; 2-oxoisovalerate dehydrogenase E1 component subunit beta: BSY16_5675; 2-oxoisovalerate dehydrogenase E1 component: BSY16_5183, BSY16_5703.
* 2-(alpha-Hydroxypropyl)thiamine diphosphate <=> Enzyme N6-(S-propyldihydrolipoyl)lysine. 2-(alpha-Hydroxypropyl)thiamine diphosphate + Enzyme N6-(lipoyl)lysine <=> Enzyme N6-(S-propyldihydrolipoyl)lysine + Thiamin diphosphate (R10997, EC 1.2.4.4). Catalysed by 2-oxoisovalerate dehydrogenase E1 component subunit alpha: BSY16_5676; 2-oxoisovalerate dehydrogenase E1 component subunit beta: BSY16_5675; 2-oxoisovalerate dehydrogenase E1 component: BSY16_5183, BSY16_5703.
* (S)-3-Methyl-2-oxopentanoic acid <=> [Dihydrolipoyllysine-residue (2-methylpropanoyl)transferase] S-(2-methylbutanoyl)dihydrolipoyllysine. (S)-3-Methyl-2-oxopentanoic acid + Enzyme N6-(lipoyl)lysine <=> [Dihydrolipoyllysine-residue (2-methylpropanoyl)transferase] S-(2-methylbutanoyl)dihydrolipoyllysine + CO2 (R04225, EC 1.2.4.4). Catalysed by 2-oxoisovalerate dehydrogenase E1 component subunit alpha: BSY16_5676; 2-oxoisovalerate dehydrogenase E1 component subunit beta: BSY16_5675; 2-oxoisovalerate dehydrogenase E1 component: BSY16_5183, BSY16_5703.
* (S)-2-Methylbutanoyl-CoA <=> [Dihydrolipoyllysine-residue (2-methylpropanoyl)transferase] S-(2-methylbutanoyl)dihydrolipoyllysine. (S)-2-Methylbutanoyl-CoA + Enzyme N6-(dihydrolipoyl)lysine <=> CoA + [Dihydrolipoyllysine-residue (2-methylpropanoyl)transferase] S-(2-methylbutanoyl)dihydrolipoyllysine (R03174, EC 2.3.1.168). Catalysed by 2-oxoisovalerate dehydrogenase E2 component (dihydrolipoyl transacylase): BSY16_5674.
* alpha-D-Glucose <=> D-Fructose (R00878, EC 5.3.1.5). Catalysed by xylose isomerase: xylA (BSY16_3776).
* D-Fructose <=> D-Fructose 6-phosphate. ATP + D-Fructose <=> ADP + D-Fructose 6-phosphate (R00760, EC 2.7.1.4). Catalysed by fructokinase: BSY16_2722.
* D-Fructose 1-phosphate <=> Glycerone phosphate. D-Fructose 1-phosphate <=> Glycerone phosphate + D-Glyceraldehyde (R02568, EC 4.1.2.13). Catalysed by fructose-bisphosphate aldolase, class I: BSY16_4323; fructose-bisphosphate aldolase, class II: fba.
* D-Mannose <=> D-Mannose 6-phosphate. Protein N(pi)-phospho-L-histidine + D-Mannose <=> Protein histidine + D-Mannose 6-phosphate (R02630, EC 2.7.1.191). Catalysed by mannose PTS system EIIA component: BSY16_3131.
* alpha-D-Glucose <=> beta-D-Glucose (R01602, EC 5.1.3.3). Catalysed by aldose 1-epimerase: BSY16_3342, BSY16_5639.
* beta-D-Glucose <=> beta-D-Glucose 6-phosphate. ATP + beta-D-Glucose <=> ADP + beta-D-Glucose 6-phosphate (R01600, EC 2.7.1.2). Catalysed by glucokinase: glk; glucokinase: BSY16_6021.
* CTP <=> CMP. CTP + H2O <=> CMP + Diphosphate (R00515, EC 3.6.1.9, 3.6.1.-). Catalysed by nucleoside triphosphate diphosphatase: BSY16_1078; nucleoside triphosphate pyrophosphatase: maf (BSY16_2636), maf (BSY16_3170).
* CMP <=> Cytidine. CMP + H2O <=> Cytidine + Orthophosphate (R00511, EC 3.1.3.5). Catalysed by 5'/3'-nucleotidase: surE; 5'-nucleotidase / UDP-sugar diphosphatase: BSY16_3874.
* Cytidine <=> Uridine. Cytidine + H2O <=> Uridine + Ammonia (R01878, EC 3.5.4.5). Catalysed by cytidine deaminase: cdd (BSY16_2996).
* Uracil <=> Cytosine. Cytosine + H2O <=> Uracil + Ammonia (R00974, EC 3.5.4.1). Catalysed by cytosine/creatinine deaminase: BSY16_1097.
* Uracil <=> Pseudouridine 5'-phosphate. Uracil + D-Ribose 5-phosphate <=> Pseudouridine 5'-phosphate + H2O (R01055, EC 4.2.1.70). Catalysed by pseudouridylate synthase: BSY16_1388.
* CDP <=> CMP. ATP + CMP <=> ADP + CDP (R00512, EC 2.7.4.25). Catalysed by CMP/dCMP kinase: cmk (BSY16_2556).
* dCTP <=> dUTP. dCTP + H2O <=> dUTP + Ammonia (R02325, EC 3.5.4.13). Catalysed by dCTP deaminase: BSY16_2696.
* dUDP <=> dUMP. ATP + dUMP <=> ADP + dUDP (R02098, EC 2.7.4.9). Catalysed by dTMP kinase: tmk.
* L-Lysine <=> (3S)-3,6-Diaminohexanoate (R00461, EC 5.4.3.2). Catalysed by lysine 2,3-aminomutase: BSY16_3040.
* D-Lysine <=> 6-Amino-2-oxohexanoate. D-Lysine + 2-Oxo acid <=> 6-Amino-2-oxohexanoate + D-Amino acid (R02851, EC 2.6.1.21). Catalysed by D-alanine transaminase: BSY16_1075.
* Cadaverine <=> 5-Aminopentanal. Cadaverine + H2O + Oxygen <=> 5-Aminopentanal + Ammonia + Hydrogen peroxide (R06740, EC 1.4.3.21). Catalysed by primary-amine oxidase: BSY16_3732.
* D-Serine <=> Pyruvate. D-Serine <=> Pyruvate + Ammonia (R00221, EC 4.3.1.18). Catalysed by D-serine dehydratase: BSY16_3238.
* L-Serine <=> Dehydroalanine. L-Serine <=> Dehydroalanine + H2O (R00590, EC 4.3.1.17). Catalysed by L-serine dehydratase: BSY16_1291.
* L-Serine <=> 5,10-Methylenetetrahydromethanopterin. L-Serine + 5,6,7,8-Tetrahydromethanopterin <=> 5,10-Methylenetetrahydromethanopterin + Glycine + H2O (R09099, EC 2.1.2.1). Catalysed by glycine hydroxymethyltransferase: BSY16_1630.
* D-Glycerate <=> 2-Hydroxy-3-oxopropanoate. D-Glycerate + NAD+ <=> 2-Hydroxy-3-oxopropanoate + NADH + H+ (R01745, EC 1.1.1.60). Catalysed by 2-hydroxy-3-oxopropionate reductase: BSY16_3075, BSY16_4564.
* D-Glycerate <=> 2-Hydroxy-3-oxopropanoate. D-Glycerate + NADP+ <=> 2-Hydroxy-3-oxopropanoate + NADPH + H+ (R01747, EC 1.1.1.60). Catalysed by 2-hydroxy-3-oxopropionate reductase: BSY16_3075, BSY16_4564.
* N-Acetyl-D-glucosamine <=> N-Acetyl-alpha-D-glucosamine 1-phosphate. N-Acetyl-D-glucosamine + ATP <=> N-Acetyl-alpha-D-glucosamine 1-phosphate + ADP (R08968, EC 2.7.1.162, 2.7.1.-). Catalysed by N-acetylmuramate 1-kinase: BSY16_3135.
* Chitobiose <=> N-Acetyl-D-glucosamine. Chitobiose + H2O <=> 2 N-Acetyl-D-glucosamine (R00022, EC 3.2.1.52). Catalysed by beta-N-acetylhexosaminidase: BSY16_1012, BSY16_5504; hexosaminidase: BSY16_4878.
* Uroporphyrinogen I <=> Coproporphyrinogen I. Uroporphyrinogen I <=> Coproporphyrinogen I + 4 CO2 (R04972, EC 4.1.1.37). Catalysed by uroporphyrinogen decarboxylase: hemE.
* Heme <=> Heme O. Heme + H2O + trans,trans-Farnesyl diphosphate <=> Heme O + Diphosphate (R07411, EC 2.5.1.141). Catalysed by heme o synthase: cyoE (BSY16_2062).
* Heme O <=> Heme A. Heme O + H2O + 2 Acceptor <=> Heme A + 2 Reduced acceptor (R07412, EC 1.17.99.9). Catalysed by heme a synthase: BSY16_1600.
* Hydroxyproline <=> L-1-Pyrroline-3-hydroxy-5-carboxylate. Hydroxyproline + NAD+ <=> L-1-Pyrroline-3-hydroxy-5-carboxylate + NADH + H+ (R03291, EC 1.5.1.2). Catalysed by pyrroline-5-carboxylate reductase: proC, BSY16_4374, BSY16_5066.
* Hydroxyproline <=> L-1-Pyrroline-3-hydroxy-5-carboxylate. Hydroxyproline + NADP+ <=> L-1-Pyrroline-3-hydroxy-5-carboxylate + NADPH + H+ (R03293, EC 1.5.1.2). Catalysed by pyrroline-5-carboxylate reductase: proC, BSY16_4374, BSY16_5066.
* alpha-D-Ribose 1-phosphate <=> D-Ribose 5-phosphate (R01057, EC 5.4.2.2, 5.4.2.7). Catalysed by phosphoglucomutase: pgm; phosphopentomutase: deoB (BSY16_3003).
* UMP <=> UTP. UTP + H2O <=> UMP + Diphosphate (R00662, EC 3.6.1.9, 3.6.1.-). Catalysed by nucleoside triphosphate diphosphatase: BSY16_1078; nucleoside triphosphate pyrophosphatase: maf.
* UMP <=> Uridine. UMP + H2O <=> Uridine + Orthophosphate (R00963, EC 3.1.3.5). Catalysed by 5'/3'-nucleotidase: surE; 5'-nucleotidase / UDP-sugar diphosphatase: BSY16_3874.
* UMP <=> Uracil. UMP + Diphosphate <=> Uracil + 5-Phospho-alpha-D-ribose 1-diphosphate (R00966, EC 2.4.2.9). Catalysed by uracil phosphoribosyltransferase: upp (BSY16_3001).
* Thiamin diphosphate <=> Thiamin monophosphate. Thiamin diphosphate + H2O <=> Thiamin monophosphate + Orthophosphate (R00615, EC 3.6.1.-). Catalysed by ribosome biogenesis GTPase / thiamine phosphate phosphatase: rsgA.
* Thiamin diphosphate <=> Thiamin triphosphate. Thiamin diphosphate + ADP <=> Thiamin triphosphate + AMP (R11319, EC 2.7.4.3). Catalysed by adenylate kinase: BSY16_1425.
* Inositol 1-phosphate <=> myo-Inositol. Inositol 1-phosphate + H2O <=> myo-Inositol + Orthophosphate (R01185, EC 3.1.3.25). Catalysed by myo-inositol-1(or 4)-monophosphatase: BSY16_2186, BSY16_3900, BSY16_4509, BSY16_483, BSY16_5008, BSY16_5009.
* myo-Inositol <=> 2,4,6/3,5-Pentahydroxycyclohexanone. myo-Inositol + NAD+ <=> 2,4,6/3,5-Pentahydroxycyclohexanone + NADH + H+ (R01183, EC 1.1.1.18). Catalysed by myo-inositol 2-dehydrogenase / D-chiro-inositol 1-dehydrogenase: iolG (BSY16_211), iolG (BSY16_4250), BSY16_5593, BSY16_5682, iolG (BSY16_5994), BSY16_6013, BSY16_6017.
* 2,4,6/3,5-Pentahydroxycyclohexanone <=> 3D-3,5/4-Trihydroxycyclohexane-1,2-dione. 2,4,6/3,5-Pentahydroxycyclohexanone <=> 3D-3,5/4-Trihydroxycyclohexane-1,2-dione + H2O (R02782, EC 4.2.1.44). Catalysed by inosose dehydratase: iolE (BSY16_1810), BSY16_5611, iolE (BSY16_6003), BSY16_6023.
* 3D-3,5/4-Trihydroxycyclohexane-1,2-dione <=> 5-Deoxy-D-glucuronate. 3D-3,5/4-Trihydroxycyclohexane-1,2-dione + H2O <=> 5-Deoxy-D-glucuronate (R08603, EC 3.7.1.22). Catalysed by 3D-(3,5/4)-trihydroxycyclohexane-1,2-dione acylhydrolase (decyclizing): iolD (BSY16_1809), iolD (BSY16_5992).
* 5-Deoxy-D-glucuronate <=> 2-Deoxy-5-keto-D-gluconic acid (R08503, EC 5.3.1.30). Catalysed by 5-deoxy-glucuronate isomerase: iolB (BSY16_1811).
* Menaquinone <=> Menaquinol. Menaquinone + H+ + NADH <=> Menaquinol + NAD+ (R02964, EC 1.6.5.2). Catalysed by NAD(P)H dehydrogenase (quinone): BSY16_2908, BSY16_6074; NAD(P)H dehydrogenase (quinone): wrbA (BSY16_5760), wrbA (BSY16_933); NAD(P)H dehydrogenase (quinone): BSY16_719.
* 4-Hydroxybenzoate <=> 3,4-Dihydroxybenzoate. 4-Hydroxybenzoate + Oxygen + NADPH + H+ <=> 3,4-Dihydroxybenzoate + NADP+ + H2O (R01298, EC 1.14.13.2). Catalysed by p-hydroxybenzoate 3-monooxygenase: pobA (BSY16_2895).
* 2-Polyprenyl-6-methoxyphenol <=> 2-Polyprenyl-6-methoxy-1,4-benzoquinone. 2-Polyprenyl-6-methoxyphenol + Oxygen <=> 2-Polyprenyl-6-methoxy-1,4-benzoquinone + H2O (R08773, EC 1.14.13.-). Catalysed by 2-octaprenyl-6-methoxyphenol hydroxylase: BSY16_1209, BSY16_3326.
* 2-Polyprenyl-6-methoxy-1,4-benzoquinone <=> 2-Polyprenyl-3-methyl-6-methoxy-1,4-benzoquinone. 2-Polyprenyl-6-methoxy-1,4-benzoquinone + S-Adenosyl-L-methionine <=> 2-Polyprenyl-3-methyl-6-methoxy-1,4-benzoquinone + S-Adenosyl-L-homocysteine (R08774). Catalysed by demethylmenaquinone methyltransferase / 2-methoxy-6-polyprenyl-1,4-benzoquinol methylase: BSY16_2812.
* Links Ubiquinol and Ubiquinone. 2 Ubiquinol + Oxygen + 4 H+ <=> 2 Ubiquinone + 2 H2O + 4 H+ (R11325, EC 7.1.1.7). Catalysed by cytochrome bd ubiquinol oxidase subunit I: BSY16_2645; cytochrome bd ubiquinol oxidase subunit II: cydB (BSY16_2644).
* Links Ubiquinol and Ubiquinone. 2 Ubiquinol + Oxygen + 8 H+ <=> 2 Ubiquinone + 2 H2O + 8 H+ (R11335, EC 7.1.1.3). Catalysed by cytochrome o ubiquinol oxidase subunit II: cyoA (BSY16_182); cytochrome o ubiquinol oxidase subunit I: cyoB (BSY16_183).
* Carboxynorspermidine <=> Norspermidine. Carboxynorspermidine <=> Norspermidine + CO2 (R09082, EC 4.1.1.96). Catalysed by carboxynorspermidine decarboxylase: BSY16_2357.
* meso-2,6-Diaminoheptanedioate <=> UDP-N-acetylmuramoyl-L-alanyl-gamma-D-glutamyl-meso-2,6-diaminopimelate. ATP + UDP-N-acetylmuramoyl-L-alanyl-D-glutamate + meso-2,6-Diaminoheptanedioate <=> ADP + Orthophosphate + UDP-N-acetylmuramoyl-L-alanyl-gamma-D-glutamyl-meso-2,6-diaminopimelate (R02788, EC 6.3.2.13). Catalysed by UDP-N-acetylmuramoyl-L-alanyl-D-glutamate--2,6-diaminopimelate ligase: murE (BSY16_615).
* UDP-N-acetylmuramoyl-L-alanyl-gamma-D-glutamyl-meso-2,6-diaminopimelate <=> UDP-N-acetylmuramoyl-L-alanyl-D-glutamyl-6-carboxy-L-lysyl-D-alanyl-D-alanine. ATP + UDP-N-acetylmuramoyl-L-alanyl-gamma-D-glutamyl-meso-2,6-diaminopimelate + D-Alanyl-D-alanine <=> ADP + Orthophosphate + UDP-N-acetylmuramoyl-L-alanyl-D-glutamyl-6-carboxy-L-lysyl-D-alanyl-D-alanine (R04617, EC 6.3.2.10). Catalysed by UDP-N-acetylmuramoyl-tripeptide--D-alanyl-D-alanine ligase: murF (BSY16_616).
* UDP-N-acetylmuramoyl-L-alanyl-D-glutamyl-6-carboxy-L-lysyl-D-alanyl-D-alanine <=> Undecaprenyl-diphospho-N-acetylmuramoyl-L-alanyl-D-glutamyl-meso-2,6-diaminopimeloyl-D-alanyl-D-alanine. UDP-N-acetylmuramoyl-L-alanyl-D-glutamyl-6-carboxy-L-lysyl-D-alanyl-D-alanine + di-trans,poly-cis-Undecaprenyl phosphate <=> UMP + Undecaprenyl-diphospho-N-acetylmuramoyl-L-alanyl-D-glutamyl-meso-2,6-diaminopimeloyl-D-alanyl-D-alanine (R05630, EC 2.7.8.13). Catalysed by phospho-N-acetylmuramoyl-pentapeptide-transferase: mraY (BSY16_617).
* Undecaprenyl-diphospho-N-acetylmuramoyl-L-alanyl-D-glutamyl-meso-2,6-diaminopimeloyl-D-alanyl-D-alanine <=> Undecaprenyl-diphospho-N-acetylmuramoyl-(N-acetylglucosamine)-L-alanyl-D-glutamyl-meso-2,6-diaminopimeloyl-D-alanyl-D-alanine. Undecaprenyl-diphospho-N-acetylmuramoyl-L-alanyl-D-glutamyl-meso-2,6-diaminopimeloyl-D-alanyl-D-alanine + UDP-N-acetyl-alpha-D-glucosamine <=> Undecaprenyl-diphospho-N-acetylmuramoyl-(N-acetylglucosamine)-L-alanyl-D-glutamyl-meso-2,6-diaminopimeloyl-D-alanyl-D-alanine + UDP (R05032, EC 2.4.1.227). Catalysed by UDP-N-acetylglucosamine--N-acetylmuramyl-(pentapeptide) pyrophosphoryl-undecaprenol N-acetylglucosamine transferase: murG (BSY16_620).
* UDP-glucose <=> D-Glucose 1-phosphate. UDP-glucose + H2O <=> UMP + D-Glucose 1-phosphate (R00287, EC 3.6.1.9). Catalysed by nucleoside triphosphate diphosphatase: BSY16_1078.
* Sucrose <=> D-Glucose + D-Fructose. Sucrose + H2O <=> D-Fructose + D-Glucose (R00801, EC 3.2.1.20). Catalysed by alpha-glucosidase: BSY16_2470, BSY16_279.
* UDP-glucose <=> alpha,alpha'-Trehalose 6-phosphate. UDP-glucose + alpha-D-Glucose 6-phosphate <=> UDP + alpha,alpha'-Trehalose 6-phosphate (R02737, EC 2.4.1.15). Catalysed by trehalose 6-phosphate synthase: otsA (BSY16_5004).
* alpha,alpha'-Trehalose 6-phosphate <=> alpha,alpha-Trehalose. alpha,alpha'-Trehalose 6-phosphate + H2O <=> alpha,alpha-Trehalose + Orthophosphate (R02778, EC 3.1.3.12). Catalysed by trehalose 6-phosphate phosphatase: otsB (BSY16_5211).
* UDP-glucose <=> Cellulose. UDP-glucose + Cellulose <=> UDP + Cellulose (R02889, EC 2.4.1.12). Catalysed by cellulose synthase (UDP-forming): bcsA (BSY16_2438), bcsA (BSY16_505).
* Cellobiose <=> D-Glucose. Cellobiose + H2O <=> 2 D-Glucose (R00306, EC 3.2.1.21). Catalysed by beta-glucosidase: BSY16_3786.
* Cellulose <=> Cellodextrin. Cellulose + H2O <=> Cellulose + Cellodextrin (R11307, EC 3.2.1.4). Catalysed by endoglucanase: BSY16_2378, BSY16_3070, BSY16_583.
* Cellodextrin <=> Cellobiose. Cellodextrin + (n-2) H2O <=> (n-2) D-Glucose + Cellobiose (R02887, EC 3.2.1.21). Catalysed by beta-glucosidase: BSY16_3786.
* Cellodextrin <=> Cellobiose (R11308, EC 3.2.1.4). Catalysed by endoglucanase: BSY16_2378, BSY16_3070, BSY16_583.
* beta-D-Glucoside <=> D-Glucose. beta-D-Glucoside + H2O <=> D-Glucose + ROH (R03527, EC 3.2.1.21). Catalysed by beta-glucosidase: BSY16_3786.
* D-Glucuronolactone <=> D-Glucarate. D-Glucuronolactone + NAD+ + 2 H2O <=> D-Glucarate + NADH + H+ (R02957, EC 1.2.1.3). Catalysed by aldehyde dehydrogenase (NAD+): BSY16_3599, BSY16_5433, BSY16_6181, BSY16_73.
* 2,5-Dioxopentanoate <=> 2-Oxoglutarate. 2,5-Dioxopentanoate + NAD+ + H2O <=> 2-Oxoglutarate + NADH + H+ (R11768, EC 1.2.1.-). Catalysed by alpha-ketoglutaric semialdehyde dehydrogenase: BSY16_228, BSY16_4103, BSY16_4745.
* 2-Dehydro-3-deoxy-L-arabinonate <=> 2,5-Dioxopentanoate. 2-Dehydro-3-deoxy-L-arabinonate <=> 2,5-Dioxopentanoate + H2O (R02278, EC 4.2.1.43). Catalysed by 2-keto-3-deoxy-L-arabinonate dehydratase: BSY16_5632.
* 3-Dehydro-L-gulonate <=> 3-Dehydro-L-gulonate 6-phosphate. 3-Dehydro-L-gulonate + ATP <=> 3-Dehydro-L-gulonate 6-phosphate + ADP (R07127, EC 2.7.1.53). Catalysed by L-xylulokinase: BSY16_3616, BSY16_4852.
* L-Xylulose <=> L-Xylulose 5-phosphate. ATP + L-Xylulose <=> ADP + L-Xylulose 5-phosphate (R01901, EC 2.7.1.53). Catalysed by L-xylulokinase: BSY16_3616, BSY16_4852.
* L-Arabinonate <=> 2-Dehydro-3-deoxy-L-arabinonate. L-Arabinonate <=> 2-Dehydro-3-deoxy-L-arabinonate + H2O (R02522, EC 4.2.1.25). Catalysed by L-arabonate dehydrase: BSY16_229, BSY16_5633.
* O-Succinyl-L-homoserine <=> L-Homocysteine. O-Succinyl-L-homoserine + Hydrogen sulfide <=> L-Homocysteine + Succinate (R01288, EC 2.5.1.-). Catalysed by O-succinylhomoserine sulfhydrylase: metZ (BSY16_2697).
* Indole-3-acetaldehyde <=> Indole-3-acetate. Indole-3-acetaldehyde + NAD+ + H2O <=> Indole-3-acetate + NADH + H+ (R02678, EC 1.2.1.3). Catalysed by aldehyde dehydrogenase (NAD+): BSY16_3599, BSY16_5433, BSY16_6181, BSY16_73.
* (Indol-3-yl)acetamide <=> Indole-3-acetate. (Indol-3-yl)acetamide + H2O <=> Indole-3-acetate + Ammonia (R03096, EC 3.5.1.4). Catalysed by amidase: BSY16_3660, BSY16_4456, BSY16_4863, BSY16_5919, BSY16_686.
* 4-Hydroxybenzoyl-CoA <=> 4-Hydroxybenzoate. 4-Hydroxybenzoyl-CoA + H2O <=> 4-Hydroxybenzoate + CoA (R01301, EC 3.1.2.23). Catalysed by 4-hydroxybenzoyl-CoA thioesterase: BSY16_4356.
* Phenylacetyl-CoA <=> Phenylacetic acid. Phenylacetyl-CoA + H2O <=> Phenylacetic acid + CoA (R09840, EC 3.1.2.-). Catalysed by acyl-CoA thioesterase: paaD (BSY16_3721).
* 3-Oxoadipyl-CoA <=> 3-Oxoadipate. Succinyl-CoA + 3-Oxoadipate <=> Succinate + 3-Oxoadipyl-CoA (R02990, EC 2.8.3.6). Catalysed by 3-oxoadipate CoA-transferase, alpha subunit: BSY16_2900; 3-oxoadipate CoA-transferase, beta subunit: BSY16_2901.
* 3-Oxoadipate <=> 2-Maleylacetate. 3-Oxoadipate + NAD+ <=> 2-Maleylacetate + NADH + H+ (R02988, EC 1.3.1.32). Catalysed by maleylacetate reductase: macA.
* 3-Oxoadipate <=> 2-Maleylacetate. 3-Oxoadipate + NADP+ <=> 2-Maleylacetate + NADPH + H+ (R02989, EC 1.3.1.32). Catalysed by maleylacetate reductase: macA.
* L-Formylkynurenine <=> Formylanthranilate. L-Formylkynurenine + H2O <=> Formylanthranilate + L-Alanine (R03936, EC 3.7.1.3). Catalysed by kynureninase: kynU.
* Formylanthranilate <=> Anthranilate. Formylanthranilate + H2O <=> Formate + Anthranilate (R00988, EC 3.5.1.9). Catalysed by arylformamidase: BSY16_4337.
* Anthranilate <=> L-Kynurenine. L-Kynurenine + H2O <=> Anthranilate + L-Alanine (R00987, EC 3.7.1.3). Catalysed by kynureninase: kynU.
* 3-Hydroxyanthranilate <=> Cinnavalininate. 2 3-Hydroxyanthranilate + 4 Oxygen <=> Cinnavalininate + 2 Superoxide + 2 Hydrogen peroxide + 2 H+ (R02670, EC 1.11.1.21, 1.11.1.6). Catalysed by catalase: BSY16_4657, catA (BSY16_5748); catalase-peroxidase: katG.
* Nicotinate D-ribonucleotide <=> Nicotinate. Nicotinate D-ribonucleotide + Diphosphate + ADP + Orthophosphate <=> Nicotinate + 5-Phospho-alpha-D-ribose 1-diphosphate + ATP + H2O + H+ (R01724, EC 6.3.4.21). Catalysed by nicotinate phosphoribosyltransferase: pncB (BSY16_3562).
* Nicotinate D-ribonucleotide <=> Deamino-NAD+. Deamino-NAD+ + H2O <=> AMP + Nicotinate D-ribonucleotide (R03004, EC 3.6.1.22, 3.6.1.9). Catalysed by NAD+ diphosphatase: BSY16_2599; nucleoside triphosphate diphosphatase: BSY16_1078.
* Nicotinate D-ribonucleotide <=> Nicotinate D-ribonucleoside. Nicotinate D-ribonucleotide + H2O <=> Nicotinate D-ribonucleoside + Orthophosphate (R03346, EC 3.1.3.5). Catalysed by 5'/3'-nucleotidase: surE; 5'-nucleotidase / UDP-sugar diphosphatase: BSY16_3874.
* Nicotinate D-ribonucleoside <=> Nicotinate. Nicotinate D-ribonucleoside + Orthophosphate <=> Nicotinate + alpha-D-Ribose 1-phosphate + H+ (R02295, EC 2.4.2.1). Catalysed by purine-nucleoside phosphorylase: BSY16_2997.
* NAD+ <=> NADP+. ATP + NAD+ <=> ADP + NADP+ (R00104, EC 2.7.1.23). Catalysed by NAD+ kinase: BSY16_1474.
* NAD+ <=> NADP+. NADPH + NAD+ <=> NADP+ + NADH (R00112, EC 1.6.1.1). Catalysed by NAD(P) transhydrogenase: BSY16_1257.
* NAD+ <=> NADP+. NADPH + NAD+ + H+ <=> NADP+ + NADH + H+ (R13176, EC 7.1.1.1). Catalysed by proton-translocating NAD(P)+ transhydrogenase subunit alpha: BSY16_3805, BSY16_3806; proton-translocating NAD(P)+ transhydrogenase subunit beta: BSY16_3804.
